Cardiolipin Biosynthesis CL(i-15:0/16:0/i-18:0/19:0) (SMP0236087)

Organism: Homo sapiens
Category: Metabolite Pathway / Metabolic

Summary
Cardiolipin (CL) is an important component of the inner mitochondrial membrane where it constitutes about 20% of the total lipid composition. It is essential for the optimal function of numerous enzymes that are involved in mitochondrial energy metabolism (Wikipedia). Cardiolipin biosynthesis occurs mainly in the mitochondria, but there also exists an alternative synthesis route for CDP-diacylglycerol that takes place in the endoplasmic reticulum. This second route may supplement this pathway. All membrane-localized enzymes are coloured dark green in the image. First, dihydroxyacetone phosphate (or glycerone phosphate) from glycolysis is used by the cytosolic enzyme glycerol-3-phosphate dehydrogenase [NAD(+)] to synthesize sn-glycerol 3-phosphate. Second, the mitochondrial outer membrane enzyme glycerol-3-phosphate acyltransferase esterifies an acyl-group to the sn-1 position of sn-glycerol 3-phosphate to form 1-acyl-sn-glycerol 3-phosphate (lysophosphatidic acid or LPA). Third, the enzyme 1-acyl-sn-glycerol-3-phosphate acyltransferase converts LPA into phosphatidic acid (PA or 1,2-diacyl-sn-glycerol 3-phosphate) by esterifying an acyl-group to the sn-2 position of the glycerol backbone. PA is then transferred to the inner mitochondrial membrane to continue cardiolipin synthesis. Fourth, magnesium-dependent phosphatidate cytidylyltransferase catalyzes the conversion of PA into CDP-diacylglycerol. Fifth, CDP-diacylglycerol--glycerol-3-phosphate 3-phosphatidyltransferase synthesizes phosphatidylglycerophosphate (PGP). Sixth, phosphatidylglycerophosphatase and protein-tyrosine phosphatase dephosphorylates PGP to form phosphatidylglycerol (PG). Last, cardiolipin synthase catalyzes the synthesis of cardiolipin by transferring a phosphatidyl group from a second CDP-diacylglycerol to PG. It requires a divalent metal cation cofactor.

Reactions among these elements
1. Dihydroxyacetone phosphate + NADH => Glycerol 3-phosphate + NAD; catalysed by Glycerol-3-phosphate dehydrogenase [NAD(+)], cytoplasmic (GPD1)
2. Isopentadecanoyl-CoA + Glycerol 3-phosphate => Coenzyme A + LysoPA(i-15:0/0:0); catalysed by Glycerol-3-phosphate acyltransferase

Proteins
Glycerol-3-phosphate dehydrogenase [NAD(+)], cytoplasmic (GPD1, P21695); 1-Acyl-sn-glycerol-3-phosphate acyltransferase epsilon (AGPAT5, Q9NUQ2); Phosphatidate cytidylyltransferase 2 (CDS2, O95674); CDP-diacylglycerol--glycerol-3-phosphate 3-phosphatidyltransferase, mitochondrial (PGS1, Q32NB8); Phosphatidylglycerophosphatase and protein-tyrosine phosphatase 1 (PTPMT1, Q8WUK0); Cardiolipin synthase (CRLS1, Q9UJA2); Glycerol-3-phosphate acyltransferase

Genes in the diagram
GPAM

Metabolites
Coenzyme A; Cytidine monophosphate; Cytidine triphosphate; Dihydroxyacetone phosphate; Glycerol 3-phosphate; Hydrogen Ion; Isopentadecanoyl-CoA; LysoPA(i-15:0/0:0); NAD; NADH; PA(i-15:0/16:0); PG(16:0/16:0); Phosphate; Pyrophosphate; Water

References
PMID 16678169, PMID 21173190, PMID 22409430, PMID 18238778, PMID 24549054, PMID 7772607, PMID 14702039, PMID 17974005